Glyoxylate and dicarboxylate metabolism in Cellvibrio japonicus Ueda107
Subsystem of KBase model GCF_000019225.1, a genome-scale metabolic model of Cellvibrio japonicus Ueda107. It holds 5 reactions and 6 genes.
The model file names no subsystems; reactions are grouped by the subsystem or pathway that their identifiers have in BiGG, VMH, KEGG or MetaCyc, so a group may be only a fragment of its pathway.

reaction | equation | compartment | EC | gene rule | PMID
hydrogen-peroxide:hydrogen-peroxide oxidoreductase | 2 H2O2 -> 2 H2O + O2 | cytosol | 1.11.1.21, 1.11.1.6 | CJA_RS13910 and CJA_RS00125 | -
4-hydroxy-2-oxoglutarate glyoxylate-lyase (pyruvate-forming) | 4-Hydroxy-2-oxoglutarate <-> Pyruvate + Glyoxalate | cytosol | 4.1.3.16, 4.1.3.42 | CJA_RS06635 | -
10-Formyltetrahydrofolate amidohydrolase | H2O + 10-Formyltetrahydrofolate -> Formate + H+ + Tetrahydrofolate | cytosol | 3.5.1.10 | CJA_RS07810 | -
Formate:NAD+ oxidoreductase | NAD + Formate -> NADH + CO2 | cytosol | 1.17.1.9, 1.2.1.2 | CJA_RS06870 | -
L-Glutamate:ferredoxin oxidoreductase (transaminating) | 2 L-Glutamate + 2 Oxidizedferredoxin <-> 2-Oxoglutarate + L-Glutamine + 2 H+ + 2 Reducedferredoxin | cytosol | 1.4.7.1 | CJA_RS09620 | -

Genes: CJA_RS13910, CJA_RS00125, CJA_RS06635, CJA_RS07810, CJA_RS09620, CJA_RS06870